AGORA2 Fulvimarina pelagi DSM 15513: Fatty acid oxidation
Organism: Fulvimarina pelagi DSM 15513
4 reactions and 7 genes.

- Acetyl-CoA + Butanoyl-CoA <-> 3-Oxohexanoyl-CoA + Coenzyme A in the cytosol. acetyl-CoA C-acyltransferase (butanoyl-CoA) (r) (EC 2.3.1.16), encoded by AUL26_RS06680 or AUL26_RS13325.
- Acetyl-CoA + ATP + Bicarbonate -> ADP + proton + Malonyl-CoA + hydrogenphosphate in the cytosol. Acetyl Coenzyme A Carboxylase (EC 6.4.1.2), encoded by AUL26_RS10515 or AUL26_RS10515.
- acyl carrier protein + Malonyl-CoA <-> Coenzyme A + Malonyl-[acyl-carrier protein] in the cytosol. Malonyl Coenzyme A-Acp Transacylase (EC 2.3.1.85), encoded by AUL26_RS01505.
- acyl carrier protein + Acetyl-CoA <-> Acetyl-ACP + Coenzyme A in the cytosol. Acetyl Coenzyme A Acp Transacylase (EC 2.3.1.38), encoded by AUL26_RS01665 and (AUL26_RS14900 or AUL26_RS01490).